Glyoxylate Metabolism in Escherichia coli str. K-12 substr. MG1655
Subsystem of ijo1366_reduced (dmccloskey/SBaaS), a genome-scale metabolic model of Escherichia coli str. K-12 substr. MG1655. It holds 4 reactions and 4 genes.

- 2 Glyoxylate + H+ → CO2 + 2-Hydroxy-3-oxopropanoate in the cytoplasm. glyoxalate carboligase (EC 4.1.1.47), encoded by gcl [b0507].
- ATP + (R)-Glycerate → ADP + 3-Phospho-D-glycerate + H+ in the cytoplasm. glycerate kinase (EC 2.7.1.31), encoded by glxK [b0514].
- NADH + Glyoxylate + H+ → Glycolate + NAD+ in the cytoplasm. Glycolate dehydrogenase (NAD) (EC 1.1.1.26, 1.1.1.29, 1.1.1.79), encoded by ghrB [b3553] or ghrA [b1033].
- Glyoxylate + NADPH + H+ → Glycolate + NADP+ in the cytoplasm. Glycolate dehydrogenase (NADP) (EC 1.1.1.79), encoded by ghrA [b1033] or ghrB [b3553].

Genes: gcl, glxK, ghrB, ghrA